Lactobacillus rhamnosus ATCC 21052 (Tjmoutinho/Lactobacillus): Butanoate metabolism
Organism: Lacticaseibacillus rhamnosus ATCC 21052
3 reactions and 3 genes.
The model file names no subsystems; reactions are grouped by the subsystem or pathway that their identifiers have in BiGG, VMH, KEGG or MetaCyc, so a group may be only a fragment of its pathway.

- ACTN <=> (S)-Acetoin in the cytosol. (R)-Acetoin racemase (EC 5.1.2.4), encoded by 1002365_._5_._peg_._1403.
- NADH + H+ + Butanal <=> NAD + n-Butanol in the cytosol. rxn02527 (EC 1.1.1.-), encoded by 1002365_._5_._peg_._2414.
- ATP + CoA + Acetoacetate => PPi + AMP + H+ + Acetoacetyl-CoA in the cytosol. Acetoacetate:CoA ligase (AMP-forming) (EC 6.2.1.16), encoded by 1002365_._5_._peg_._1094.